AGORA2 Escherichia coli APEC O1: Transport, periplasmatic (part 2 of 6)
Organism: Escherichia coli APEC O1
1140 reactions.

- L-alanyl-L-glutamine [extracellular space] ⇌ L-alanyl-L-glutamine [periplasm]. L-alanyl-L-glutamine diffusion extracellular to periplasm, no gene assigned.
- L-alanyl-L-glutamine [periplasm] + ATP [cytosol] + H2O [cytosol] → ADP [cytosol] + L-alanyl-L-glutamine [cytosol] + H+ [cytosol] + phosphate [cytosol]. L-alanyl-L-glutamine transport via ABC system, periplasmatic, no gene assigned.
- L-alanyl-L-glutamate [extracellular space] ⇌ L-alanyl-L-glutamate [periplasm]. L-alanyl-L-glutamate diffusion extracellular to periplasm, no gene assigned.
- L-alanyl-L-glutamate [periplasm] + ATP [cytosol] + H2O [cytosol] → ADP [cytosol] + L-alanyl-L-glutamate [cytosol] + H+ [cytosol] + phosphate [cytosol]. L-alanyl-L-glutamate transport via ABC system, periplasmatic, no gene assigned.
- L-alanylglycine [extracellular space] ⇌ L-alanylglycine [periplasm]. L-alanylglycine diffusion extracellular to periplasm, no gene assigned.
- L-alanylglycine [periplasm] + ATP [cytosol] + H2O [cytosol] → ADP [cytosol] + L-alanylglycine [cytosol] + H+ [cytosol] + phosphate [cytosol]. L-alanylglycine transport via ABC system, periplasmatic, no gene assigned.
- L-alanyl-L-histidine [extracellular space] ⇌ L-alanyl-L-histidine [periplasm]. L-alanyl-L-histidine diffusion extracellular to periplasm, no gene assigned.
- L-alanyl-L-histidine [periplasm] + ATP [cytosol] + H2O [cytosol] → ADP [cytosol] + L-alanyl-L-histidine [cytosol] + H+ [cytosol] + phosphate [cytosol]. L-alanyl-L-histidine transport via ABC system, periplasmatic, no gene assigned.
- L-alanyl-L-leucine [extracellular space] ⇌ L-alanyl-L-leucine [periplasm]. L-alanyl-L-leucine diffusion extracellular to periplasm, no gene assigned.
- L-alanyl-L-leucine [periplasm] + ATP [cytosol] + H2O [cytosol] → ADP [cytosol] + L-alanyl-L-leucine [cytosol] + H+ [cytosol] + phosphate [cytosol]. L-alanyl-L-leucine transport via ABC system, periplasmatic, no gene assigned.
- L-alanyl-L-threonine [extracellular space] ⇌ L-alanyl-L-threonine [periplasm]. L-alanyl-L-threonine diffusion extracellular to periplasm, no gene assigned.
- L-alanyl-L-threonine [periplasm] + ATP [cytosol] + H2O [cytosol] → ADP [cytosol] + L-alanyl-L-threonine [cytosol] + H+ [cytosol] + phosphate [cytosol]. L-alanyl-L-threonine transport via ABC system, periplasmatic, no gene assigned.
- D-alanine [extracellular space] ⇌ D-alanine [periplasm]. D-alanine diffusion extracellular to periplasm, no gene assigned.
- D-alanine [periplasm] + H+ [periplasm] ⇌ D-alanine [cytosol] + H+ [cytosol]. D-Alanine Transport via Proton Symport, periplasmatic, no gene assigned.
- L-alanine [extracellular space] ⇌ L-alanine [periplasm]. L-alanine diffusion extracellular to periplasm, no gene assigned.
- L-alanine [periplasm] ⇌ L-alanine [cytosol]. Transport of Alanine via Pat4, periplasmatic, no gene assigned.
- L-alanine [periplasm] + H+ [periplasm] → L-alanine [cytosol] + H+ [cytosol]. L-alanine transport in via proton symport, periplasmatic, no gene assigned.
- Allantoin [extracellular space] ⇌ Allantoin [periplasm]. Allantoin diffusion extracellular to periplasm, no gene assigned.
- Allantoin [periplasm] + H+ [periplasm] ⇌ Allantoin [cytosol] + H+ [cytosol]. Allatoin transport in via proton symport, periplasmatic, no gene assigned.
- 4-Hydroxyalprazolam Glucuronide [extracellular space] ⇌ 4-Hydroxyalprazolam Glucuronide [periplasm]. 4-Hydroxyalprazolam Glucuronide diffusion extracellular to periplasm, no gene assigned.
- 4-Hydroxyalprazolam Glucuronide [periplasm] + H+ [periplasm] → 4-Hydroxyalprazolam Glucuronide [cytosol] + H+ [cytosol]. Glucuronate transport in via proton symport 4-Hydroxyalprazolam Glucuronide, periplasmatic, no gene assigned.
- 4-Hydroxyalprazolam [cytosol] → 4-Hydroxyalprazolam [periplasm]. beta-glucuronidase reaction product export 4-Hydroxyalprazolam, periplasmatic, no gene assigned.
- 4-Hydroxyalprazolam [extracellular space] ⇌ 4-Hydroxyalprazolam [periplasm]. 4-Hydroxyalprazolam diffusion extracellular to periplasm, no gene assigned.
- Alpha-Hydroxyalprazolam Glucuronide [extracellular space] ⇌ Alpha-Hydroxyalprazolam Glucuronide [periplasm]. Alpha-Hydroxyalprazolam Glucuronide diffusion extracellular to periplasm, no gene assigned.
- Alpha-Hydroxyalprazolam Glucuronide [periplasm] + H+ [periplasm] → Alpha-Hydroxyalprazolam Glucuronide [cytosol] + H+ [cytosol]. Glucuronate transport in via proton symport Alpha-Hydroxyalprazolam Glucuronide, periplasmatic, no gene assigned.
- Alpha-Hydroxyalprazolam [cytosol] → Alpha-Hydroxyalprazolam [periplasm]. beta-glucuronidase reaction product export Alpha-Hydroxyalprazolam, periplasmatic, no gene assigned.
- Alpha-Hydroxyalprazolam [extracellular space] ⇌ Alpha-Hydroxyalprazolam [periplasm]. Alpha-Hydroxyalprazolam diffusion extracellular to periplasm, no gene assigned.
- Desmethylalfentanil Glucuronide (AM14 Glucuronide) [extracellular space] ⇌ Desmethylalfentanil Glucuronide (AM14 Glucuronide) [periplasm]. Desmethylalfentanil Glucuronide (AM14 Glucuronide) diffusion extracellular to periplasm, no gene assigned.
- Desmethylalfentanil Glucuronide (AM14 Glucuronide) [periplasm] + H+ [periplasm] → Desmethylalfentanil Glucuronide (AM14 Glucuronide) [cytosol] + H+ [cytosol]. Glucuronate transport in via proton symport Desmethylalfentanil Glucuronide (AM14 Glucuronide), periplasmatic, no gene assigned.
- Desmethylalfentanil (AM14) [cytosol] → Desmethylalfentanil (AM14) [periplasm]. beta-glucuronidase reaction product export Desmethylalfentanil (AM14), periplasmatic, no gene assigned.
- Desmethylalfentanil (AM14) [extracellular space] ⇌ Desmethylalfentanil (AM14) [periplasm]. Desmethylalfentanil (AM14) diffusion extracellular to periplasm, no gene assigned.
- AM1c (cyclosporine) [cytosol] → AM1c (cyclosporine) [periplasm]. beta-glucuronidase reaction product export AM1c (cyclosporine), periplasmatic, no gene assigned.
- AM1c (cyclosporine) [extracellular space] ⇌ AM1c (cyclosporine) [periplasm]. AM1c (cyclosporine) diffusion extracellular to periplasm, no gene assigned.
- AM1c-glucuronide (cyclosporine) [extracellular space] ⇌ AM1c-glucuronide (cyclosporine) [periplasm]. AM1c-glucuronide (cyclosporine) diffusion extracellular to periplasm, no gene assigned.
- AM1c-glucuronide (cyclosporine) [periplasm] + H+ [periplasm] → AM1c-glucuronide (cyclosporine) [cytosol] + H+ [cytosol]. Glucuronate transport in via proton symport AM1c-glucuronide (cyclosporine), periplasmatic, no gene assigned.
- N-(4-Hydroxyphenyl)Propanamide Glucuronide (AM5 Glucuronide) [extracellular space] ⇌ N-(4-Hydroxyphenyl)Propanamide Glucuronide (AM5 Glucuronide) [periplasm]. N-(4-Hydroxyphenyl)Propanamide Glucuronide (AM5 Glucuronide) diffusion extracellular to periplasm, no gene assigned.
- N-(4-Hydroxyphenyl)Propanamide Glucuronide (AM5 Glucuronide) [periplasm] + H+ [periplasm] → N-(4-Hydroxyphenyl)Propanamide Glucuronide (AM5 Glucuronide) [cytosol] + H+ [cytosol]. Glucuronate transport in via proton symport N-(4-Hydroxyphenyl)Propanamide Glucuronide (AM5 Glucuronide), periplasmatic, no gene assigned.
- N-(4-Hydroxyphenyl)Propanamide (AM5) [cytosol] → N-(4-Hydroxyphenyl)Propanamide (AM5) [periplasm]. beta-glucuronidase reaction product export N-(4-Hydroxyphenyl)Propanamide (AM5), periplasmatic, no gene assigned.
- N-(4-Hydroxyphenyl)Propanamide (AM5) [extracellular space] ⇌ N-(4-Hydroxyphenyl)Propanamide (AM5) [periplasm]. N-(4-Hydroxyphenyl)Propanamide (AM5) diffusion extracellular to periplasm, no gene assigned.
- Desmethylnoralfentanil Glucuronide (AM6 Glucuronide) [extracellular space] ⇌ Desmethylnoralfentanil Glucuronide (AM6 Glucuronide) [periplasm]. Desmethylnoralfentanil Glucuronide (AM6 Glucuronide) diffusion extracellular to periplasm, no gene assigned.
- Desmethylnoralfentanil Glucuronide (AM6 Glucuronide) [periplasm] + H+ [periplasm] → Desmethylnoralfentanil Glucuronide (AM6 Glucuronide) [cytosol] + H+ [cytosol]. Glucuronate transport in via proton symport Desmethylnoralfentanil Glucuronide (AM6 Glucuronide), periplasmatic, no gene assigned.
- Desmethylnoralfentanil (AM6) [cytosol] → Desmethylnoralfentanil (AM6) [periplasm]. beta-glucuronidase reaction product export Desmethylnoralfentanil (AM6), periplasmatic, no gene assigned.
- Desmethylnoralfentanil (AM6) [extracellular space] ⇌ Desmethylnoralfentanil (AM6) [periplasm]. Desmethylnoralfentanil (AM6) diffusion extracellular to periplasm, no gene assigned.
- Carboxylamiodarone Glucuronide (M19) [extracellular space] ⇌ Carboxylamiodarone Glucuronide (M19) [periplasm]. Carboxylamiodarone Glucuronide (M19) diffusion extracellular to periplasm, no gene assigned.
- Carboxylamiodarone Glucuronide (M19) [periplasm] + H+ [periplasm] → Carboxylamiodarone Glucuronide (M19) [cytosol] + H+ [cytosol]. Glucuronate transport in via proton symport Carboxylamiodarone Glucuronide (M19), periplasmatic, no gene assigned.
- Carboxylamiodarone (M12) [cytosol] → Carboxylamiodarone (M12) [periplasm]. beta-glucuronidase reaction product export Carboxylamiodarone (M12), periplasmatic, no gene assigned.
- Carboxylamiodarone (M12) [extracellular space] ⇌ Carboxylamiodarone (M12) [periplasm]. Carboxylamiodarone (M12) diffusion extracellular to periplasm, no gene assigned.
- Amiodarone Glucuronide (M16) [extracellular space] ⇌ Amiodarone Glucuronide (M16) [periplasm]. Amiodarone Glucuronide (M16) diffusion extracellular to periplasm, no gene assigned.
- Amiodarone Glucuronide (M16) [periplasm] + H+ [periplasm] → Amiodarone Glucuronide (M16) [cytosol] + H+ [cytosol]. Glucuronate transport in via proton symport Amiodarone Glucuronide (M16), periplasmatic, no gene assigned.
- Amiodarone [cytosol] → Amiodarone [periplasm]. beta-glucuronidase reaction product export Amiodarone, periplasmatic, no gene assigned.
- Amiodarone [extracellular space] ⇌ Amiodarone [periplasm]. Amiodarone diffusion extracellular to periplasm, no gene assigned.
- Amantadine M6 Glucuronide [extracellular space] ⇌ Amantadine M6 Glucuronide [periplasm]. Amantadine M6 Glucuronide diffusion extracellular to periplasm, no gene assigned.
- Amantadine M6 Glucuronide [periplasm] + H+ [periplasm] → Amantadine M6 Glucuronide [cytosol] + H+ [cytosol]. Glucuronate transport in via proton symport Amantadine M6 Glucuronide, periplasmatic, no gene assigned.
- Oxidation Product Of M3 M6 [cytosol] → Oxidation Product Of M3 M6 [periplasm]. beta-glucuronidase reaction product export Oxidation Product Of M3 M6, periplasmatic, no gene assigned.
- Oxidation Product Of M3 M6 [extracellular space] ⇌ Oxidation Product Of M3 M6 [periplasm]. Oxidation Product Of M3 M6 diffusion extracellular to periplasm, no gene assigned.
- 4-Aminobenzoylglycine Glucuronide [extracellular space] ⇌ 4-Aminobenzoylglycine Glucuronide [periplasm]. 4-Aminobenzoylglycine Glucuronide diffusion extracellular to periplasm, no gene assigned.
- 4-Aminobenzoylglycine Glucuronide [periplasm] + H+ [periplasm] → 4-Aminobenzoylglycine Glucuronide [cytosol] + H+ [cytosol]. Glucuronate transport in via proton symport 4-Aminobenzoylglycine Glucuronide, periplasmatic, no gene assigned.
- 4-Aminobenzoylglycine [cytosol] → 4-Aminobenzoylglycine [periplasm]. beta-glucuronidase reaction product export 4-Aminobenzoylglycine, periplasmatic, no gene assigned.
- 4-Aminobenzoylglycine [extracellular space] ⇌ 4-Aminobenzoylglycine [periplasm]. 4-Aminobenzoylglycine diffusion extracellular to periplasm, no gene assigned.
- L-arabinose [extracellular space] ⇌ L-arabinose [periplasm]. L-arabinose diffusion extracellular to periplasm, no gene assigned.
- L-arabinose [periplasm] + ATP [cytosol] + H2O [cytosol] → ADP [cytosol] + L-arabinose [cytosol] + H+ [cytosol] + phosphate [cytosol]. L-arabinose transport via ABC system, periplasmatic (EC 3.6.3.17), no gene assigned.
- Arbutin [extracellular space] ⇌ Arbutin [periplasm]. Arbutin diffusion extracellular to periplasm, no gene assigned.
- Arbutin [periplasm] + Phosphoenolpyruvate [cytosol] → Arbutin 6-phosphate [cytosol] + Pyruvate [cytosol]. arbutin transport via PEP:Pyr PTS, periplasmatic, no gene assigned.
- L-arginine [extracellular space] ⇌ L-arginine [periplasm]. L-arginine diffusion extracellular to periplasm, no gene assigned.
- L-arginine [periplasm] + Ornithine [cytosol] ⇌ L-arginine [cytosol] + Ornithine [periplasm]. Y+Lat2 Utilized Transport, periplasmatic, no gene assigned.
- ATP [cytosol] + H2O [cytosol] + Ornithine [periplasm] → ADP [cytosol] + H+ [cytosol] + Ornithine [cytosol] + phosphate [cytosol]. ornithine transport via ABC system, periplasmatic (EC 3.6.3.21), no gene assigned.
- Ornithine [cytosol] + Putrescine [periplasm] ⇌ Ornithine [periplasm] + Putrescine [cytosol]. putrescine/ornithine antiporter, periplasmatic, no gene assigned.
- Ornithine [extracellular space] ⇌ Ornithine [periplasm]. Ornithine diffusion extracellular to periplasm, no gene assigned.
- Putrescine [cytosol] → Putrescine [periplasm]. putrescine excretion (cytosol to extracellular), periplasmatic, no gene assigned.
- ATP [cytosol] + H2O [cytosol] + Putrescine [periplasm] → ADP [cytosol] + H+ [cytosol] + phosphate [cytosol] + Putrescine [cytosol]. Putrescine-ABC transport, periplasmatic (EC 3.6.3.31), no gene assigned.
- H+ [periplasm] + Putrescine [periplasm] → H+ [cytosol] + Putrescine [cytosol]. putrescine transport in via proton symport, periplasmatic, no gene assigned.
- Putrescine [extracellular space] ⇌ Putrescine [periplasm]. Putrescine diffusion extracellular to periplasm, no gene assigned.
- L-asparagine [extracellular space] ⇌ L-asparagine [periplasm]. L-asparagine diffusion extracellular to periplasm, no gene assigned.
- L-asparagine [periplasm] + H+ [periplasm] ⇌ L-asparagine [cytosol] + H+ [cytosol]. L-asparagine reversible transport via proton symport, periplasmatic, no gene assigned.
- L-aspartate [extracellular space] ⇌ L-aspartate [periplasm]. L-aspartate diffusion extracellular to periplasm, no gene assigned.
- L-aspartate [periplasm] + ATP [cytosol] + H2O [cytosol] → ADP [cytosol] + L-aspartate [cytosol] + H+ [cytosol] + phosphate [cytosol]. L-aspartate transport via ABC system, periplasmatic (EC 3.6.3.21), no gene assigned.
- L-aspartate [periplasm] + 2 H+ [periplasm] → L-aspartate [cytosol] + 2 H+ [cytosol]. Aspartate transport via proton symport (2 H) irreversible, periplasmatic, no gene assigned.
- L-aspartate [periplasm] + 3 H+ [periplasm] → L-aspartate [cytosol] + 3 H+ [cytosol]. L-asparate transport via proton symport (3 H), periplasmatic, no gene assigned.
- atorvastatin-acid [cytosol] → atorvastatin-acid [periplasm]. beta-glucuronidase reaction product export atorvastatin-acid, periplasmatic, no gene assigned.
- atorvastatin-acid [extracellular space] ⇌ atorvastatin-acid [periplasm]. atorvastatin-acid diffusion extracellular to periplasm, no gene assigned.
- atorvastatin-acyl-glucuronide / G2 [extracellular space] ⇌ atorvastatin-acyl-glucuronide / G2 [periplasm]. atorvastatin-acyl-glucuronide / G2 diffusion extracellular to periplasm, no gene assigned.
- atorvastatin-acyl-glucuronide / G2 [periplasm] + H+ [periplasm] → atorvastatin-acyl-glucuronide / G2 [cytosol] + H+ [cytosol]. Glucuronate transport in via proton symport atorvastatin-acyl-glucuronide / G2, periplasmatic, no gene assigned.
- atorvastatin-ether-glucuronide -G1 [extracellular space] ⇌ atorvastatin-ether-glucuronide -G1 [periplasm]. atorvastatin-ether-glucuronide -G1 diffusion extracellular to periplasm, no gene assigned.
- atorvastatin-ether-glucuronide -G1 [periplasm] + H+ [periplasm] → atorvastatin-ether-glucuronide -G1 [cytosol] + H+ [cytosol]. Glucuronate transport in via proton symport atorvastatin-ether-glucuronide -G1, periplasmatic, no gene assigned.
- atorvastatin-lactone-ether-glucuronide / G3 [extracellular space] ⇌ atorvastatin-lactone-ether-glucuronide / G3 [periplasm]. atorvastatin-lactone-ether-glucuronide / G3 diffusion extracellular to periplasm, no gene assigned.
- atorvastatin-lactone-ether-glucuronide / G3 [periplasm] + H+ [periplasm] → atorvastatin-lactone-ether-glucuronide / G3 [cytosol] + H+ [cytosol]. Glucuronate transport in via proton symport atorvastatin-lactone-ether-glucuronide / G3, periplasmatic, no gene assigned.
- atorvastatin-lactone [cytosol] → atorvastatin-lactone [periplasm]. beta-glucuronidase reaction product export atorvastatin-lactone, periplasmatic, no gene assigned.
- atorvastatin-lactone [extracellular space] ⇌ atorvastatin-lactone [periplasm]. atorvastatin-lactone diffusion extracellular to periplasm, no gene assigned.
- Bis-(P-Hydroxy-Phenyl)-Pyridyl-2-Methane Glucuronide [extracellular space] ⇌ Bis-(P-Hydroxy-Phenyl)-Pyridyl-2-Methane Glucuronide [periplasm]. Bis-(P-Hydroxy-Phenyl)-Pyridyl-2-Methane Glucuronide diffusion extracellular to periplasm, no gene assigned.
- Bis-(P-Hydroxy-Phenyl)-Pyridyl-2-Methane Glucuronide [periplasm] + H+ [periplasm] → Bis-(P-Hydroxy-Phenyl)-Pyridyl-2-Methane Glucuronide [cytosol] + H+ [cytosol]. Glucuronate transport in via proton symport Bis-(P-Hydroxy-Phenyl)-Pyridyl-2-Methane Glucuronide, periplasmatic, no gene assigned.
- (Bis-(P-Hydroxyphenyl)-Pyridyl-2-Methane [cytosol] → (Bis-(P-Hydroxyphenyl)-Pyridyl-2-Methane [periplasm]. beta-glucuronidase reaction product export (Bis-(P-Hydroxyphenyl)-Pyridyl-2-Methane, periplasmatic, no gene assigned.
- (Bis-(P-Hydroxyphenyl)-Pyridyl-2-Methane [extracellular space] ⇌ (Bis-(P-Hydroxyphenyl)-Pyridyl-2-Methane [periplasm]. (Bis-(P-Hydroxyphenyl)-Pyridyl-2-Methane diffusion extracellular to periplasm, no gene assigned.
- BILR 355 [cytosol] → BILR 355 [periplasm]. beta-glucuronidase reaction product export BILR 355, periplasmatic, no gene assigned.
- BILR 355 [extracellular space] ⇌ BILR 355 [periplasm]. BILR 355 diffusion extracellular to periplasm, no gene assigned.
- BILR M10 [extracellular space] ⇌ BILR M10 [periplasm]. BILR M10 diffusion extracellular to periplasm, no gene assigned.
- BILR M10 [periplasm] + H+ [periplasm] → BILR M10 [cytosol] + H+ [cytosol]. Glucuronate transport in via proton symport BILR M10, periplasmatic, no gene assigned.
- BILR M12 [extracellular space] ⇌ BILR M12 [periplasm]. BILR M12 diffusion extracellular to periplasm, no gene assigned.
- BILR M12 [periplasm] + H+ [periplasm] → BILR M12 [cytosol] + H+ [cytosol]. Glucuronate transport in via proton symport BILR M12, periplasmatic, no gene assigned.
- BILR M14 [cytosol] → BILR M14 [periplasm]. beta-glucuronidase reaction product export BILR M14, periplasmatic, no gene assigned.
- BILR M14 [extracellular space] ⇌ BILR M14 [periplasm]. BILR M14 diffusion extracellular to periplasm, no gene assigned.
- BILR M15 [extracellular space] ⇌ BILR M15 [periplasm]. BILR M15 diffusion extracellular to periplasm, no gene assigned.
- BILR M15 [periplasm] + H+ [periplasm] → BILR M15 [cytosol] + H+ [cytosol]. Glucuronate transport in via proton symport BILR M15, periplasmatic, no gene assigned.
- BILR M16 [extracellular space] ⇌ BILR M16 [periplasm]. BILR M16 diffusion extracellular to periplasm, no gene assigned.
- BILR M16 [periplasm] + H+ [periplasm] → BILR M16 [cytosol] + H+ [cytosol]. Glucuronate transport in via proton symport BILR M16, periplasmatic, no gene assigned.
- BILR M7 [cytosol] → BILR M7 [periplasm]. beta-glucuronidase reaction product export BILR M7, periplasmatic, no gene assigned.
- BILR M7 [extracellular space] ⇌ BILR M7 [periplasm]. BILR M7 diffusion extracellular to periplasm, no gene assigned.
- Bosentan Glucuronide [extracellular space] ⇌ Bosentan Glucuronide [periplasm]. Bosentan Glucuronide diffusion extracellular to periplasm, no gene assigned.
- Bosentan Glucuronide [periplasm] + H+ [periplasm] → Bosentan Glucuronide [cytosol] + H+ [cytosol]. Glucuronate transport in via proton symport Bosentan Glucuronide, periplasmatic, no gene assigned.
- Bosentan [cytosol] → Bosentan [periplasm]. beta-glucuronidase reaction product export Bosentan, periplasmatic, no gene assigned.
- Bosentan [extracellular space] ⇌ Bosentan [periplasm]. Bosentan diffusion extracellular to periplasm, no gene assigned.
- Biotin [extracellular space] ⇌ Biotin [periplasm]. Biotin diffusion extracellular to periplasm, no gene assigned.
- Biotin [periplasm] ⇌ Biotin [cytosol]. Biotin uptake via permease (reversible), periplasmatic, no gene assigned.
- butanesulfonate [extracellular space] ⇌ butanesulfonate [periplasm]. butanesulfonate diffusion extracellular to periplasm, no gene assigned.
- ATP [cytosol] + butanesulfonate [periplasm] + H2O [cytosol] → ADP [cytosol] + butanesulfonate [cytosol] + H+ [cytosol] + phosphate [cytosol]. butanesulfonate transport via ABC system, periplasmatic, no gene assigned.
- Butyrate [extracellular space] ⇌ Butyrate [periplasm]. butyrate diffusion extracellular to periplasm, no gene assigned.
- Butyrate [periplasm] + H+ [periplasm] ⇌ Butyrate [cytosol] + H+ [cytosol]. Butyrate Transport via Proton Symport, Reversible, periplasmatic, no gene assigned.
- Benzamide [periplasm] + H+ [periplasm] ⇌ Benzamide [cytosol] + H+ [cytosol]. Benzamide transport via proton symport, periplasm, no gene assigned.
- Benzoic Acid Glucuronide [extracellular space] ⇌ Benzoic Acid Glucuronide [periplasm]. Benzoic Acid Glucuronide diffusion extracellular to periplasm, no gene assigned.
- Benzoic Acid Glucuronide [periplasm] + H+ [periplasm] → Benzoic Acid Glucuronide [cytosol] + H+ [cytosol]. Glucuronate transport in via proton symport Benzoic Acid Glucuronide, periplasmatic, no gene assigned.
- benzoate [cytosol] → benzoate [periplasm]. beta-glucuronidase reaction product export Benzoate, periplasmatic, no gene assigned.
- benzoate [extracellular space] ⇌ benzoate [periplasm]. benzoate diffusion extracellular to periplasm, no gene assigned.
- chenodeoxycholate [extracellular space] ⇌ chenodeoxycholate [periplasm]. chenodeoxycholate diffusion extracellular to periplasm, no gene assigned.
- chenodeoxycholate [periplasm] + H+ [periplasm] ⇌ chenodeoxycholate [cytosol] + H+ [cytosol]. Bile acid transport, chenodeoxycholate, periplasmatic, no gene assigned.
- calcium(2+) [extracellular space] ⇌ calcium(2+) [periplasm]. calcium(2+) diffusion extracellular to periplasm (EC 3.6.3.8), no gene assigned.
- calcium(2+) [periplasm] + H+ [cytosol] → calcium(2+) [cytosol] + H+ [periplasm]. Calcium transport via proton antiport, irreversible, periplasmatic, no gene assigned.
- S-carboxy ibuprofen glucuronide [extracellular space] ⇌ S-carboxy ibuprofen glucuronide [periplasm]. S-carboxy ibuprofen glucuronide diffusion extracellular to periplasm, no gene assigned.
- S-carboxy ibuprofen glucuronide [periplasm] + H+ [periplasm] → S-carboxy ibuprofen glucuronide [cytosol] + H+ [cytosol]. Glucuronate transport in via proton symport (in),S-carboxy ibuprofen glucuronide, periplasmatic, no gene assigned.
- S-carboxy ibuprofen [cytosol] → S-carboxy ibuprofen [periplasm]. beta-glucuronidase reaction product export,S-carboxy ibuprofen, periplasmatic, no gene assigned.
- S-carboxy ibuprofen [extracellular space] ⇌ S-carboxy ibuprofen [periplasm]. S-carboxy ibuprofen diffusion extracellular to periplasm, no gene assigned.
- Cob(I)alamin [extracellular space] ⇌ Cob(I)alamin [periplasm]. Cob(I)alamin diffusion extracellular to periplasm, no gene assigned.
- ATP [cytosol] + Cob(I)alamin [periplasm] + H2O [cytosol] → ADP [cytosol] + Cob(I)alamin [cytosol] + H+ [cytosol] + phosphate [cytosol]. Cob(1)alamin transport via ABC system, periplasmatic (EC 3.6.3.33), no gene assigned.
- Cob(I)alamin [cytosol] → Cob(I)alamin [periplasm]. Cobalamin secretion, periplasmatic, no gene assigned.
- Cob(II)alamin [extracellular space] ⇌ Cob(II)alamin [periplasm]. Cob(II)alamin diffusion extracellular to periplasm, no gene assigned.
- ATP [cytosol] + Cob(II)alamin [periplasm] + H2O [cytosol] → ADP [cytosol] + Cob(II)alamin [cytosol] + H+ [cytosol] + phosphate [cytosol]. Cob(II)alamin transport via ABC system, periplasmatic, no gene assigned.
- Carbamazepine Glucuronide [extracellular space] ⇌ Carbamazepine Glucuronide [periplasm]. Carbamazepine Glucuronide diffusion extracellular to periplasm, no gene assigned.
- Carbamazepine Glucuronide [periplasm] + H+ [periplasm] → Carbamazepine Glucuronide [cytosol] + H+ [cytosol]. Glucuronate transport in via proton symport Carbamazepine Glucuronide, periplasmatic, no gene assigned.
- Carbamazepine [cytosol] → Carbamazepine [periplasm]. beta-glucuronidase reaction product export Carbamazepine, periplasmatic, no gene assigned.
- Carbamazepine [extracellular space] ⇌ Carbamazepine [periplasm]. Carbamazepine diffusion extracellular to periplasm, no gene assigned.
- ATP [cytosol] + Cadmium [cytosol] + H2O [cytosol] → ADP [cytosol] + Cadmium [periplasm] + H+ [cytosol] + phosphate [cytosol]. cadmium transport out via ABC system, periplasmatic, no gene assigned.
- Cadmium [extracellular space] ⇌ Cadmium [periplasm]. Cadmium diffusion extracellular to periplasm, no gene assigned.
- CD6168 Glucuronide [extracellular space] ⇌ CD6168 Glucuronide [periplasm]. CD6168 Glucuronide diffusion extracellular to periplasm, no gene assigned.
- CD6168 Glucuronide [periplasm] + H+ [periplasm] → CD6168 Glucuronide [cytosol] + H+ [cytosol]. Glucuronate transport in via proton symport CD6168 Glucuronide, periplasmatic, no gene assigned.
- CD6168 [cytosol] → CD6168 [periplasm]. beta-glucuronidase reaction product export CD6168, periplasmatic, no gene assigned.
- CD6168 [extracellular space] ⇌ CD6168 [periplasm]. CD6168 diffusion extracellular to periplasm, no gene assigned.
- cellobiose [extracellular space] ⇌ cellobiose [periplasm]. cellobiose diffusion extracellular to periplasm, no gene assigned.
- cellobiose [periplasm] + Phosphoenolpyruvate [cytosol] → 6-Phospho-beta-D-glucosyl-(1,4)-D-glucose [cytosol] + Pyruvate [cytosol]. cellobiose transport via PEPPyr PTS, periplasmatic, no gene assigned.
- L-cysteinylglycine [extracellular space] ⇌ L-cysteinylglycine [periplasm]. L-cysteinylglycine diffusion extracellular to periplasm, no gene assigned.
- ATP [cytosol] + L-cysteinylglycine [periplasm] + H2O [cytosol] → ADP [cytosol] + L-cysteinylglycine [cytosol] + H+ [cytosol] + phosphate [cytosol]. L-cysteinylglycine transport via ABC system, periplasmatic, no gene assigned.
- Chloramphenicol 3-Glucuronide [extracellular space] ⇌ Chloramphenicol 3-Glucuronide [periplasm]. Chloramphenicol 3-Glucuronide diffusion extracellular to periplasm, no gene assigned.
- Chloramphenicol 3-Glucuronide [periplasm] + H+ [periplasm] → Chloramphenicol 3-Glucuronide [cytosol] + H+ [cytosol]. Glucuronate transport in via proton symport Chloramphenicol 3-Glucuronide, periplasmatic, no gene assigned.
- Chloramphenicol [cytosol] → Chloramphenicol [periplasm]. beta-glucuronidase reaction product export Chloramphenicol, periplasmatic, no gene assigned.
- Chloramphenicol [extracellular space] ⇌ Chloramphenicol [periplasm]. Chloramphenicol diffusion extracellular to periplasm, no gene assigned.
- Cholate [extracellular space] ⇌ Cholate [periplasm]. Cholate diffusion extracellular to periplasm, no gene assigned.
- Cholate [periplasm] + H+ [periplasm] ⇌ Cholate [cytosol] + H+ [cytosol]. Bile acid transport, cholate, periplasmatic, no gene assigned.
- Choline [extracellular space] ⇌ Choline [periplasm]. Choline diffusion extracellular to periplasm, no gene assigned.
- Choline [periplasm] + H+ [periplasm] ⇌ Choline [cytosol] + H+ [cytosol]. choline transport via proton symport, reversible, periplasmatic, no gene assigned.
- Citrate [extracellular space] ⇌ Citrate [periplasm]. Citrate diffusion extracellular to periplasm, no gene assigned.
- Citrate [periplasm] + Succinate [cytosol] ⇌ Citrate [cytosol] + Succinate [periplasm]. Citrate transport via succinate antiport, periplasmatic, no gene assigned.
- 2 H+ [periplasm] + Succinate [periplasm] → 2 H+ [cytosol] + Succinate [cytosol]. succinate transport via proton symport (2 H), periplasmatic, no gene assigned.
- Succinate [cytosol] ⇌ Succinate [periplasm]. Succinate transport via diffusion, periplasmatic, no gene assigned.
- 3 H+ [periplasm] + Succinate [periplasm] → 3 H+ [cytosol] + Succinate [cytosol]. Succintate transport via proton symport (3 H), periplasmatic, no gene assigned.
- Succinate [extracellular space] ⇌ Succinate [periplasm]. Succinate diffusion extracellular to periplasm, no gene assigned.
- Carboxycelecoxib Glucuronide [extracellular space] ⇌ Carboxycelecoxib Glucuronide [periplasm]. Carboxycelecoxib Glucuronide diffusion extracellular to periplasm, no gene assigned.
- Carboxycelecoxib Glucuronide [periplasm] + H+ [periplasm] → Carboxycelecoxib Glucuronide [cytosol] + H+ [cytosol]. Glucuronate transport in via proton symport Carboxycelecoxib Glucuronide, periplasmatic, no gene assigned.
- Carboxycelecoxib [cytosol] → Carboxycelecoxib [periplasm]. beta-glucuronidase reaction product export Carboxycelecoxib, periplasmatic, no gene assigned.
- Carboxycelecoxib [extracellular space] ⇌ Carboxycelecoxib [periplasm]. Carboxycelecoxib diffusion extracellular to periplasm, no gene assigned.
- Celecoxib Glucuronide [extracellular space] ⇌ Celecoxib Glucuronide [periplasm]. Celecoxib Glucuronide diffusion extracellular to periplasm, no gene assigned.
- Celecoxib Glucuronide [periplasm] + H+ [periplasm] → Celecoxib Glucuronide [cytosol] + H+ [cytosol]. Glucuronate transport in via proton symport Celecoxib Glucuronide, periplasmatic, no gene assigned.
- Celecoxib [cytosol] → Celecoxib [periplasm]. beta-glucuronidase reaction product export Celecoxib, periplasmatic, no gene assigned.
- Celecoxib [extracellular space] ⇌ Celecoxib [periplasm]. Celecoxib diffusion extracellular to periplasm, no gene assigned.
- Clopidogrel Carboxylic Acid [cytosol] → Clopidogrel Carboxylic Acid [periplasm]. beta-glucuronidase reaction product export Clopidogrel Carboxylic Acid, periplasmatic, no gene assigned.
- Clopidogrel Carboxylic Acid [extracellular space] ⇌ Clopidogrel Carboxylic Acid [periplasm]. Clopidogrel Carboxylic Acid diffusion extracellular to periplasm, no gene assigned.
- Clopidogrel Acyl-Beta-D-Glucuronide [extracellular space] ⇌ Clopidogrel Acyl-Beta-D-Glucuronide [periplasm]. Clopidogrel Acyl-Beta-D-Glucuronide diffusion extracellular to periplasm, no gene assigned.
- Clopidogrel Acyl-Beta-D-Glucuronide [periplasm] + H+ [periplasm] → Clopidogrel Acyl-Beta-D-Glucuronide [cytosol] + H+ [cytosol]. Glucuronate transport in via proton symport Clopidogrel Acyl-Beta-D-Glucuronide, periplasmatic, no gene assigned.
- Chloride [extracellular space] ⇌ Chloride [periplasm]. Chloride diffusion extracellular to periplasm, no gene assigned.
- Chloride [periplasm] ⇌ Chloride [cytosol]. Major Facilitator(MFS) TCDB:2.A.1.14.6, periplasmatic, no gene assigned.
- CO2 [extracellular space] ⇌ CO2 [periplasm]. carbon dioxide diffusion extracellular to periplasm, no gene assigned.
- CO2 [periplasm] ⇌ CO2 [cytosol]. CO2 Transporter via Diffusion, periplasmatic, no gene assigned.
- Co2+ [extracellular space] ⇌ Co2+ [periplasm]. Co2+ diffusion extracellular to periplasm, no gene assigned.
- Co2+ [cytosol] ⇌ Co2+ [periplasm]. cobalt transport in/out via permease (no H+), periplasmatic, no gene assigned.
- L-Carnitine [extracellular space] ⇌ L-Carnitine [periplasm]. L-Carnitine diffusion extracellular to periplasm, no gene assigned.
- L-Carnitine [periplasm] + gamma-butyrobetaine [cytosol] ⇌ L-Carnitine [cytosol] + gamma-butyrobetaine [periplasm]. Carnitine/butyrobetaine antiporter, periplasmatic, no gene assigned.
- gamma-butyrobetaine [extracellular space] ⇌ gamma-butyrobetaine [periplasm]. gamma-butyrobetaine diffusion extracellular to periplasm, no gene assigned.
- cerivastatin-M1 [cytosol] → cerivastatin-M1 [periplasm]. beta-glucuronidase reaction product export cerivastatin-M1, periplasmatic, no gene assigned.
- cerivastatin-M1 [extracellular space] ⇌ cerivastatin-M1 [periplasm]. cerivastatin-M1 diffusion extracellular to periplasm, no gene assigned.
- cerivastatin-M23 [cytosol] → cerivastatin-M23 [periplasm]. beta-glucuronidase reaction product export cerivastatin-M23, periplasmatic, no gene assigned.
- cerivastatin-M23 [extracellular space] ⇌ cerivastatin-M23 [periplasm]. cerivastatin-M23 diffusion extracellular to periplasm, no gene assigned.
- cytosine [extracellular space] ⇌ cytosine [periplasm]. cytosine diffusion extracellular to periplasm, no gene assigned.
- cytosine [periplasm] + H+ [periplasm] → cytosine [cytosol] + H+ [cytosol]. cytosine transport in via proton symport, periplasmatic, no gene assigned.
- crotonobetaine [extracellular space] ⇌ crotonobetaine [periplasm]. crotonobetaine diffusion extracellular to periplasm, no gene assigned.
- crotonobetaine [cytosol] → crotonobetaine [periplasm]. Crotonobetaine transport, periplasmatic, no gene assigned.
- Cu2+ [extracellular space] ⇌ Cu2+ [periplasm]. Cu2+ diffusion extracellular to periplasm, no gene assigned.
- ATP [cytosol] + Cu2+ [periplasm] + H2O [cytosol] → ADP [cytosol] + Cu2+ [cytosol] + H+ [cytosol] + phosphate [cytosol]. Copper transport via ABC system, periplasmatic, no gene assigned.
- ATP [cytosol] + Cu2+ [cytosol] + H2O [cytosol] → ADP [cytosol] + Cu2+ [periplasm] + H+ [cytosol] + phosphate [cytosol]. Copper export via ATPase, periplasmatic, no gene assigned.
- cerivastatin-M1-glucuronide [extracellular space] ⇌ cerivastatin-M1-glucuronide [periplasm]. cerivastatin-M1-glucuronide diffusion extracellular to periplasm, no gene assigned.
- cerivastatin-M1-glucuronide [periplasm] + H+ [periplasm] → cerivastatin-M1-glucuronide [cytosol] + H+ [cytosol]. Glucuronate transport in via proton symport cerivastatin-M1-glucuronide, periplasmatic, no gene assigned.